Organism: Homo sapiens
Category: Metabolic

Description:
A triglyceride (TG, triacylglycerol, TAG, or triacylglyceride) is an ester derived from glycerol and three fatty acids. Triglycerides are the main constituents of body fat in humans and other animals, as well as vegetable fat. They are also present in the blood to enable the bidirectional transference of adipose fat and blood glucose from the liver, and are a major component of human skin oils. (Wikipedia) De novo biosynthesis of triglycerides is also known as the phosphatidic acid pathway, and it is mainly associated with the liver and adipose tissue. All membrane-localized enzymes are coloured dark green in the image. First, dihydroxyacetone phosphate (or glycerone phosphate) from glycolysis is used by the cytosolic enzyme glycerol-3-phosphate dehydrogenase [NAD(+)] to synthesize sn-glycerol 3-phosphate. Second, the mitochondrial outer membrane enzyme glycerol-3-phosphate acyltransferase esterifies an acyl-group to the sn-1 position of sn-glycerol 3-phosphate to form 1-acyl-sn-glycerol 3-phosphate (lysophosphatidic acid or LPA). The next three steps are localized to the endoplasmic reticulum membrane. The enzyme 1-acyl-sn-glycerol-3-phosphate acyltransferase converts LPA into phosphatidic acid (1,2-diacyl-sn-glycerol 3-phosphate) by esterifying an acyl-group to the sn-2 position of the glycerol backbone. Next, magnesium-dependent phosphatidate phosphatase catalyzes the conversion of phosphatidic acid into diacylglycerol. Last, the enzyme diacylglycerol O-acyltransferase synthesizes triacylglycerol from diacylglycerol and a fatty acyl-CoA.

Proteins:
Glycerol-3-phosphate acyltransferase 1, mitochondrial (GPAM, Q9HCL2); Glycerol-3-phosphate dehydrogenase [NAD(+)], cytoplasmic (GPD1, P21695); 1-acyl-sn-glycerol-3-phosphate acyltransferase alpha (AGPAT1, Q99943); Diacylglycerol O-acyltransferase 1 (DGAT1, O75907); Phosphatidate phosphatase LPIN1 (LPIN1, Q14693)

Metabolites:
Coenzyme A; DG(18:2(9Z,12Z)/18:3(6Z,9Z,12Z)/0:0); Dihydroxyacetone phosphate; Glycerol 3-phosphate; Hydrogen Ion; LPA(18:2(9Z,12Z)/0:0); Linoleoyl-CoA; NAD; NADH; PA(18:2(9Z,12Z)/18:3(6Z,9Z,12Z)); Phosphate; TG(18:2(9Z,12Z)/18:3(6Z,9Z,12Z)/18:2(9Z,12Z)); Water; gamma-Linolenoyl-CoA

Reactions:
1. NADH + Dihydroxyacetone phosphate + Hydrogen Ion => NAD + Glycerol 3-phosphate; enzyme: Glycerol-3-phosphate dehydrogenase [NAD(+)], cytoplasmic (GPD1)
2. Linoleoyl-CoA + Glycerol 3-phosphate => Coenzyme A + LPA(18:2(9Z,12Z)/0:0); enzyme: Glycerol-3-phosphate acyltransferase 1, mitochondrial (GPAM)
3. LPA(18:2(9Z,12Z)/0:0) + gamma-Linolenoyl-CoA => Coenzyme A + PA(18:2(9Z,12Z)/18:3(6Z,9Z,12Z)); enzyme: 1-acyl-sn-glycerol-3-phosphate acyltransferase alpha (AGPAT1)
4. PA(18:2(9Z,12Z)/18:3(6Z,9Z,12Z)) + Water => DG(18:2(9Z,12Z)/18:3(6Z,9Z,12Z)/0:0) + Phosphate; enzyme: Phosphatidate phosphatase LPIN1 (LPIN1)
5. DG(18:2(9Z,12Z)/18:3(6Z,9Z,12Z)/0:0) + Linoleoyl-CoA => Coenzyme A + TG(18:2(9Z,12Z)/18:3(6Z,9Z,12Z)/18:2(9Z,12Z)); enzyme: Diacylglycerol O-acyltransferase 1 (DGAT1)

Linked pathways:
Glycolysis via Dihydroxyacetone phosphate

References:
PMID 18238778, PMID 21873652, PMID 16214399, PMID 8944226, PMID 24549054, PMID 7772607, PMID 14702039, PMID 17974005

Pathway: De Novo Triacylglycerol Biosynthesis TG(18:2(9Z,12Z)/18:3(6Z,9Z,12Z)/18:2(9Z,12Z)) (SMP0024293, PW025168)